1350 (emmaatlls/git_repository_emma): Riboflavin metabolism
Organism: an organism or community that the file does not name
3 reactions and 4 genes.
The model file names no subsystems; reactions are grouped by the subsystem or pathway that their identifiers have in BiGG, VMH, KEGG or MetaCyc, so a group may be only a fragment of its pathway.

1. Acid phosphatase (FMN), EC 3.1.3.102, 3.1.3.2
   FMN C17H19N4O9P + H2O => Phosphate + Riboflavin C17H20N4O6  (cytosol)
   Genes: PHODBB_02320

2. GTP cyclohydrolase II
   GTP + 3 H2O => 2 5 Diamino 6 hydroxy 4 5 phosphoribosylamino pyrimidine + Formate + 2 H+ + Diphosphate  (cytosol)
   Genes: PHODBB_01159 or PHODBB_02311

3. Diaminohydroxyphosphoribosylaminopyrimidine deaminase
   2 5 Diamino 6 hydroxy 4 5 phosphoribosylamino pyrimidine + H2O + H+ => 5-Amino-6-(5'-phosphoribosylamino)uracil + Ammonium  (cytosol)
   Genes: PHODBB_01157

Genes: PHODBB_02320, PHODBB_01157, PHODBB_01159, PHODBB_02311